One subsystem of 1395589.3 (emmamglass/PATHGENN), a genome-scale metabolic model of Leptospira interrogans serovar Linhai str. 56609: 72 reactions and 122 genes.
The model file names no subsystems; reactions are grouped by the subsystem or pathway that their identifiers have in BiGG, VMH, KEGG or MetaCyc, so a group may be only a fragment of its pathway.
The model names genes by KEGG entries, such as msa:Mycsm_05708. These are probably homologs, not this organism's own genes.

1. Adenylate Cyclase, Nucleus, EC 4.6.1.1
   ATP => PPi + cAMP + H+  (cytosol)
   Genes: msa:Mycsm_05708 or camu:CA2015_3809 or bof:FQV39_14950 or lil:LA_1184 or lil:LA_3843 or lis:LIL_11016 or rbm:TEF_07415 or len:LEP3755_10520 or lil:LA_2968 or dfl:DFE_1957 or rhz:RHPLAN_22740 or oac:Oscil6304_5106 or tmc:LMI_0371 or doa:AXF15_00100 or lis:LIL_10025 or oac:Oscil6304_2141 or lis:LIL_20105 or dori:FH5T_13955 or lil:LA_0993 or rhl:LPU83_pLPU83d0820 or oxy:HCG48_22930 or star:G3545_23690 or lis:LIL_10946 or tpx:Turpa_1643 or laj:A0128_16910 or lis:LIL_13115 or spkc:KC8_06955 or dfl:DFE_0669 or rev:HUE57_01805 or lil:LA_2834 or lis:LIL_20086 or lep:Lepto7376_4199 or mmas:MYMAC_004443 or arp:NIES39_E02730 or sur:STAUR_4866 or lkm:EFP84_08625 or nmv:NITMOv2_0464 or lis:LIL_12730 or bok:DM82_134 or lgt:E4T54_05160 or lis:LIL_11558 or lfs:HFV01_24045 or pel:SAR11G3_00208 or cmr:Cycma_3864 or sok:D0B54_20820 or lil:LA_2643 or lis:LIL_13298 or aba:Acid345_2395 or apm:HIMB5_00008340 or mic:Mic7113_3581 or shd:SUTH_02109 or lis:LIL_10245 or lmay:DPV73_12440 or lil:LB_118 or seon:BWZ22_11605 or paco:AACT_2965 or tpx:Turpa_2775 or oxy:HCG48_15465 or dol:Dole_0034

2. Adenosine 3',5'-Phosphate 5'-Nucleotidohydrolase, Nucleus, EC 3.1.4.17, 3.1.4.53
   H2O + cAMP => AMP + H+  (cytosol)
   Genes: sus:Acid_2404 or nbv:T478_0418 or tah:SU86_008830

3. Guanylate Cyclase, Nucleus, EC 4.6.1.1, 4.6.1.2
   GTP => cGMP + PPi + H+  (cytosol)
   Genes: msa:Mycsm_05708 or camu:CA2015_3809 or bof:FQV39_14950 or lil:LA_1184 or lil:LA_3843 or lis:LIL_11016 or rbm:TEF_07415 or len:LEP3755_10520 or lil:LA_2968 or dfl:DFE_1957 or rhz:RHPLAN_22740 or oac:Oscil6304_5106 or tmc:LMI_0371 or doa:AXF15_00100 or lis:LIL_10025 or oac:Oscil6304_2141 or lis:LIL_20105 or dori:FH5T_13955 or lil:LA_0993 or rhl:LPU83_pLPU83d0820 or oxy:HCG48_22930 or star:G3545_23690 or lis:LIL_10946 or tpx:Turpa_1643 or laj:A0128_16910 or lis:LIL_13115 or spkc:KC8_06955 or dfl:DFE_0669 or rev:HUE57_01805 or lil:LA_2834 or lis:LIL_20086 or lep:Lepto7376_4199 or mmas:MYMAC_004443 or arp:NIES39_E02730 or sur:STAUR_4866 or lkm:EFP84_08625 or nmv:NITMOv2_0464 or lis:LIL_12730 or bok:DM82_134 or lgt:E4T54_05160 or lis:LIL_11558 or lfs:HFV01_24045 or pel:SAR11G3_00208 or cmr:Cycma_3864 or sok:D0B54_20820 or lil:LA_2643 or lis:LIL_13298 or aba:Acid345_2395 or apm:HIMB5_00008340 or mic:Mic7113_3581 or shd:SUTH_02109 or lis:LIL_10245 or lmay:DPV73_12440 or lil:LB_118 or seon:BWZ22_11605 or paco:AACT_2965 or tpx:Turpa_2775 or oxy:HCG48_15465 or dol:Dole_0034

4. 2'-Deoxyguanosine 5'-diphosphate:oxidized-thioredoxin, EC 1.17.4.1
   GDP + trdrd <=> dGDP + H2O + trdox  (cytosol)
   Genes: lis:LIL_11707

5. Dgmp Phosphotransferase, EC 2.7.4.12, 2.7.4.8
   dGMP + ATP + H+ <=> ADP + dGDP  (cytosol)
   Genes: lis:LIL_11505

6. dATP:pyruvate O2-phosphotransferase, EC 2.7.1.40
   Phosphoenolpyruvate + H+ + dGDP <=> dGTP + Pyruvate  (cytosol)
   Genes: lil:LB_353 or lil:LA_2924

7. GTP:pyruvate 2-O-phosphotransferase, EC 2.7.1.40
   GDP + Phosphoenolpyruvate + H+ <=> Pyruvate + GTP  (cytosol)
   Genes: lil:LB_353 or lil:LA_2924

8. dATP:pyruvate 2-O-phosphotransferase, EC 2.7.1.40
   Phosphoenolpyruvate + H+ + dADP <=> dATP + Pyruvate  (cytosol)
   Genes: lil:LB_353 or lil:LA_2924

9. Dadp Phosphotransferase, EC 2.7.4.6
   ATP + dADP <=> ADP + dATP  (cytosol)
   Genes: lil:LA_4168

10. Dgdp Phosphotransferase, EC 2.7.4.6
   ATP + dGDP <=> ADP + dGTP  (cytosol)
   Genes: lil:LA_4168

11. 2'-Deoxyguanosine 5'-triphosphate diphosphohydrolase, EC 3.6.1.-, 3.6.1.19
   H2O + dGTP => PPi + 2 H+ + dGMP  (cytosol)
   Genes: lil:LA_3666

12. 2'-Deoxyguanosine 5'-monophosphate phosphohydrolase, EC 3.1.3.5
   H2O + dGMP => Deoxyguanosine + Phosphate  (cytosol)
   Genes: lis:LIL_13198 or pib:BBD41_29180

13. dGTP triphosphohydrolase, EC 3.1.5.1
   H2O + dGTP <=> Deoxyguanosine + H+ + Triphosphate  (cytosol)
   Genes: lic:LIC_11663

14. 2'-Deoxyadenosine 5'-diphosphate:oxidized-thioredoxin, EC 1.17.4.1
   ADP + trdrd <=> dADP + H2O + trdox  (cytosol)
   Genes: lis:LIL_11707

15. Atp:Damp Phosphotransferase, EC 2.7.4.11, 2.7.4.3
   dAMP + ATP + H+ <=> ADP + dADP  (cytosol)
   Genes: lis:LIL_12946

16. Sulfate Adenylyltransferase, EC 2.7.7.4
   APS + PPi => Sulfate + ATP  (cytosol)
   Genes: lil:LA_4220 or nmv:NITMOv2_0338 or mym:A176_004709 or brq:CIT40_27720 or mtea:DK419_27425 or lil:LA_4219 or aol:S58_11700 or azc:AZC_0928 or malg:MALG_02854 or gao:A2G06_08380 or trb:HB776_07385 or mee:DA075_27050

17. Adenylylsulfate Kinase, EC 2.7.1.25
   ATP + APS <=> 3-phosphoadenylylsulfate + ADP + H+  (cytosol)
   Genes: nmv:NITMOv2_0338 or mym:A176_004709 or brq:CIT40_27720 or aol:S58_11700 or azc:AZC_0928 or trb:HB776_07385

18. Diphosphate 5-Phospho-Alpha-D-Ribosyltransferase, EC 2.4.2.22, 2.4.2.7, 2.4.2.8
   Guanine + PRPP => PPi + H+ + GMP  (cytosol)
   Genes: syf:Synpcc7942_2454 or lil:LA_4295 or paeu:BN889_05176 or lil:LB_176

19. Guanylate Kinase, EC 2.7.4.8
   GMP + ATP + H+ <=> ADP + GDP  (cytosol)
   Genes: lis:LIL_11505

20. 5'-AMP nucleotidase, EC 3.1.3.5
   H2O + GMP <=> Guanosine + Phosphate  (cytosol)
   Genes: lis:LIL_13198 or pib:BBD41_29180

21. 1-(5'-Phosphoribosyl)-5-Amino-4-Imidazolecarboxamide:Pyrophosphate Phosphoribosyltransferase, EC 2.4.2.7
   5-Amino-4-imidazolecarboxyamide + PRPP => AICAR + PPi + H+  (cytosol)
   Genes: syf:Synpcc7942_2454 or lil:LB_176

22. 6-N-(1,2-Dicarboxyethyl)Amp Amp-Lyase, EC 4.3.2.2
   SAICAR <=> Fumarate + AICAR  (cytosol)
   Genes: lil:LA_3080

23. 6-N-(1,2-dicarboxyethyl)AMP AMP-lyase, EC 4.3.2.2
   Adenylosuccinate <=> AMP + Fumarate  (cytosol)
   Genes: lil:LA_3080

24. 10-Formyltetrahydrofolate:5'-phosphoribosyl-5-amino-4-, EC 2.1.2.3
   10-Formyltetrahydrofolate + AICAR <=> FAICAR + Tetrahydrofolate  (cytosol)
   Genes: lis:LIL_11777

25. Phosphoribosylglycinamide Formyltransferase, EC 2.1.2.2
   10-Formyltetrahydrofolate + GAR <=> H+ + Tetrahydrofolate + N-Formyl-GAR  (cytosol)
   Genes: lis:LIL_13517 or lil:LA_2282

26. Phosphoribosylformylglycinamidine Synthase, EC 6.3.5.3
   H2O + ATP + L-Glutamine + N-Formyl-GAR => 5'-Phosphoribosylformylglycinamidine + ADP + Phosphate + L-Glutamate + H+  (cytosol)
   Genes: tnr:Thena_1233 or taci:TDSAC_1210

27. Phosphoribosylformylglycinamidine Cyclo-Ligase, EC 6.3.3.1
   ATP + 5'-Phosphoribosylformylglycinamidine <=> AIR + ADP + Phosphate + H+  (cytosol)
   Genes: lil:LA_2935

28. 5-Amino-1-(5-Phospho-D-Ribosyl)Imidazole:Carbon-Dioxide Ligase (Adp-Forming), EC 6.3.4.18
   ATP + H2CO3 + AIR => 5-phosphoribosyl-5-carboxyaminoimidazole + ADP + Phosphate + 2 H+  (cytosol)
   Genes: lis:LIL_12420

29. IMP 1,2-hydrolase (decyclizing), EC 2.1.2.3, 3.5.4.10
   FAICAR => H2O + IMP  (cytosol)
   Genes: lis:LIL_11777

30. IMP dehydrogenase, EC 1.1.1.205
   H2O + NAD + IMP <=> NADH + H+ + XMP  (cytosol)
   Genes: ftu:FTT_1317c or lil:LA_1986

31. Gmp Synthetase, EC 6.3.4.1, 6.3.5.2
   XMP + ATP + NH3 => PPi + AMP + 3 H+ + GMP  (cytosol)
   Genes: axo:NH44784_059261 or lil:LA_2087

32. GMP synthase, EC 6.3.5.2
   H2O + ATP + L-Glutamine + XMP => PPi + AMP + L-Glutamate + 3 H+ + GMP  (cytosol)
   Genes: axo:NH44784_059261 or lil:LA_2087

33. Xanthosine 5'-Phosphate Phosphohydrolase, EC 3.1.3.5
   H2O + XMP => Xanthosine + Phosphate  (cytosol)
   Genes: lis:LIL_13198 or pib:BBD41_29180

34. 5'-AMP nucleotidase, EC 3.1.3.5, 3.1.3.99
   H2O + IMP <=> Inosine + Phosphate  (cytosol)
   Genes: lis:LIL_13198 or pib:BBD41_29180

35. Adenosine Deaminase, EC 3.5.4.4
   H2O + H+ + Adenosine <=> NH3 + Inosine  (cytosol)
   Genes: shn:Shewana3_4117 or ssm:Spirs_4303

36. ADENYLOSUCCINATE-SYNTHASE-RXN, EC 6.3.4.4
   GTP + L-Aspartate + IMP => Phosphate + GDP + 2 H+ + Adenylosuccinate  (cytosol)
   Genes: lil:LA_1110

37. Xmp:Pyrophosphate Phosphoribosyltransferase, EC 2.4.2.22, 2.4.2.8
   XAN + PRPP => PPi + H+ + XMP  (cytosol)
   Genes: lil:LA_4295 or paeu:BN889_05176

38. ATP:IDP phosphotransferase, EC 2.7.4.6
   IDP + ATP <=> ITP + ADP  (cytosol)
   Genes: lil:LA_4168

39. Inosine 5'-triphosphate pyrophosphohydrolase, EC 3.6.1.-, 3.6.1.19, 3.6.1.8
   H2O + ITP => PPi + 2 H+ + IMP  (cytosol)
   Genes: lil:LA_3666 or pdag:4362423_01603

40. ATP:ADP phosphatransferase
   =>
   Genes: lil:LA_4168 Closed in the default model.

41. Gdp Phosphotransferase, EC 2.7.4.6
   ATP + GDP <=> ADP + GTP  (cytosol)
   Genes: lil:LA_4168

42. Atp:Didp Phosphotransferase, EC 2.7.4.6
   dIDP + ATP <=> dITP + ADP  (cytosol)
   Genes: lil:LA_4168

43. 2'-Deoxyinosine-5'-triphosphate pyrophosphohydrolase, EC 3.6.1.-, 3.6.1.19
   H2O + dITP => dIMP + PPi + 2 H+  (cytosol)
   Genes: lil:LA_3666

44. 3.6.4.9-RXN, EC 3.6.1.15, 3.6.1.3, 3.6.1.5
   H2O + ATP => ADP + Phosphate + H+  (cytosol)
   Genes: saf:SULAZ_1426 or cthd:CDO33_11130 or aaxa:NCTC10138_00241 or lis:LIL_13088 or pdag:4362423_01603

45. Gtp Diphosphokinase, EC 2.7.6.5
   ATP + GTP <=> Guanosine 5'-triphosphate,3'-diphosphate + AMP + 2 H+  (cytosol)
   Genes: lis:LIL_12619

46. Guanosine-5'-Triphosphate,3'-Diphosphate Pyrophosphatase, EC 3.6.1.11, 3.6.1.40
   H2O + Guanosine 5'-triphosphate,3'-diphosphate => Phosphate + H+ + Guanosine 3',5'-bis(diphosphate)  (cytosol)
   Genes: lic:LIC_11257

47. Guanosine-3',5'-bis(diphosphate) 3'-pyrophosphohydrolase, EC 3.1.7.2
   Guanosine 3',5'-bis(diphosphate) + H2O => PPi + GDP  (cytosol)
   Genes: lis:LIL_12619

48. Adenylokinase, EC 2.7.4.3
   ATP + AMP + H+ <=> 2 ADP  (cytosol)
   Genes: lis:LIL_12946

49. GTP diphosphohydrolase (diphosphate-forming), EC 3.6.1.19, 3.6.1.8
   H2O + GTP => PPi + 2 H+ + GMP  (cytosol)
   Genes: lil:LA_3666 or pdag:4362423_01603

50. 5'-Nucleotidase, EC 3.1.3.5
   H2O + AMP => Phosphate + Adenosine  (cytosol)
   Genes: lis:LIL_13198 or pib:BBD41_29180

51. Purine Nucleoside Phosphorylase, EC 2.4.2.1
   Phosphate + Adenosine <=> Adenine + Ribose 1-phosphate  (cytosol)
   Genes: lil:LA_0973

52. ADENPRIBOSYLTRAN-RXN, EC 2.4.2.7, 2.4.2.8
   PRPP + Adenine => PPi + AMP + H+  (cytosol)
   Genes: syf:Synpcc7942_2454 or lil:LA_4295 or paeu:BN889_05176 or lil:LB_176

53. Adenine aminohydrolase, EC 3.5.4.2
   H2O + H+ + Adenine <=> NH3 + HYXN  (cytosol)
   Genes: acin:CBP34_04590

54. Hypoxanthine Phosphoribosyltransferase, EC 2.4.2.8
   HYXN + PRPP => IMP + PPi + H+  (cytosol)
   Genes: lil:LA_4295 or paeu:BN889_05176

55. Inosine:Phosphate Alpha-D-Ribosyltransferase, EC 2.4.2.1, 2.4.2.15
   HYXN + Ribose 1-phosphate => Phosphate + Inosine  (cytosol)
   Genes: lil:LA_0973

56. Purine Nucleoside Phosphorylase, EC 2.4.2.1, 2.4.2.15
   Guanine + Ribose 1-phosphate => Phosphate + Guanosine  (cytosol)
   Genes: lil:LA_0973

57. Xanthosine:Orthophosphate Ribosyltransferase, EC 2.4.2.-, 2.4.2.1
   XAN + Ribose 1-phosphate => Phosphate + Xanthosine  (cytosol)
   Genes: lil:LA_0973

58. 2'-Deoxyadenosine 5'-monophosphate phosphohydrolase, EC 3.1.3.5
   H2O + dAMP => Deoxyadenosine + Phosphate  (cytosol)
   Genes: lis:LIL_13198 or pib:BBD41_29180

59. Deoxyadenosine Aminohydrolase, EC 3.5.4.4
   H2O + H+ + Deoxyadenosine <=> Deoxyinosine + NH3  (cytosol)
   Genes: shn:Shewana3_4117 or ssm:Spirs_4303

60. Adp-Ribose Pyrophosphatase, EC 3.6.1.-, 3.6.1.13, 3.6.1.21
   ADPribose + H2O => AMP + 2 H+ + ribose-5-phosphate  (cytosol)
   Genes: lic:LIC_12589

61. P1,P4-Bis(5'-nucleosyl)-tetraphosphate nucleotidohydrolase, EC 3.6.1.17
   XppppX + H2O => H+ + XMP + XTP  (cytosol)
   Genes: bih:BIP78_1315

62. XTP pyrophosphohydrolase, EC 3.6.1.-, 3.6.1.19, 3.6.1.66
   XTP + H2O => PPi + 2 H+ + XMP  (cytosol)
   Genes: lil:LA_3666

63. Bis(5'-Nucleosyl)-Tetraphosphatase (Asymmetrical), EC 3.6.1.17
   GppppG + H2O => GTP + H+ + GMP  (cytosol)
   Genes: bih:BIP78_1315

64. APS:ATP adenylyltransferase, EC 2.7.7.53
   ATP + APS => Sulfate + H+ + AppppA  (cytosol)
   Genes: lic:LIC_11870 or mmal:CKJ54_13250 or cbe:Cbei_4080

65. P1,P4-Bis(5'-Adenosyl)-Tetraphosphate Adenylohydrolase, EC 3.6.1.17, 3.6.1.61
   AppppA + H2O <=> ATP + AMP + H+  (cytosol)
   Genes: bih:BIP78_1315

66. ADP:ATP adenylyltransferase, EC 2.7.7.53
   ATP + ADP => Phosphate + H+ + AppppA  (cytosol)
   Genes: lic:LIC_11870 or mmal:CKJ54_13250 or cbe:Cbei_4080

67. Phosphoribosylaminoimidazole-Succinocarboxamide Synthetase, EC 6.3.2.6
   5'-Phosphoribosyl-4-carboxy-5-aminoimidazole + ATP + L-Aspartate => ADP + Phosphate + 2 H+ + SAICAR  (cytosol)
   Genes: lil:LA_3513

68. 5-carboxyamino-1-(5-phospho-D-ribosyl)imidazole carboxymutase, EC 5.4.99.18
   5'-Phosphoribosyl-4-carboxy-5-aminoimidazole => H+ + 5-phosphoribosyl-5-carboxyaminoimidazole  (cytosol)
   Genes: lil:LA_1463

69. ATP Pyrophosphatase, EC 3.6.1.8
   H2O + ATP => PPi + AMP + 2 H+  (cytosol)
   Genes: pdag:4362423_01603

70. Glutamine Ribosylpyrophosphate 5-Phosphate Amidotransferase, EC 2.4.2.14
   H2O + L-Glutamine + PRPP => PPi + L-Glutamate + H+ + 5-Phosphoribosylamine  (cytosol)
   Genes: lic:LIC_13262

71. Phosphoribosylglycinamide Synthetase, EC 6.3.4.13
   5-Phosphoribosylamine + ATP + Glycine => GAR + ADP + Phosphate + H+  (cytosol)
   Genes: lic:LIC_10472

72. Allantoate deiminase, EC 3.5.3.9
   Allantoate + H2O + 2 H+ <=> Ureidoglycine + CO2 + NH3  (cytosol)
   Genes: bon:A361_25325

Genes: msa:Mycsm_05708, camu:CA2015_3809, bof:FQV39_14950, lil:LA_1184, lil:LA_3843, lis:LIL_11016, rbm:TEF_07415, len:LEP3755_10520, lil:LA_2968, dfl:DFE_1957, rhz:RHPLAN_22740, oac:Oscil6304_5106, tmc:LMI_0371, doa:AXF15_00100, lis:LIL_10025, oac:Oscil6304_2141, lis:LIL_20105, dori:FH5T_13955, lil:LA_0993, rhl:LPU83_pLPU83d0820, oxy:HCG48_22930, star:G3545_23690, lis:LIL_10946, tpx:Turpa_1643, laj:A0128_16910, lis:LIL_13115, spkc:KC8_06955, dfl:DFE_0669, rev:HUE57_01805, lil:LA_2834, lis:LIL_20086, lep:Lepto7376_4199, mmas:MYMAC_004443, arp:NIES39_E02730, sur:STAUR_4866, lkm:EFP84_08625, nmv:NITMOv2_0464, lis:LIL_12730, bok:DM82_134, lgt:E4T54_05160, lis:LIL_11558, lfs:HFV01_24045, pel:SAR11G3_00208, cmr:Cycma_3864, sok:D0B54_20820, lil:LA_2643, lis:LIL_13298, aba:Acid345_2395, apm:HIMB5_00008340, mic:Mic7113_3581, shd:SUTH_02109, lis:LIL_10245, lmay:DPV73_12440, lil:LB_118, seon:BWZ22_11605, paco:AACT_2965, tpx:Turpa_2775, oxy:HCG48_15465, dol:Dole_0034, lis:LIL_11707, lil:LA_4220, nmv:NITMOv2_0338, mym:A176_004709, brq:CIT40_27720, mtea:DK419_27425, lil:LA_4219, aol:S58_11700, azc:AZC_0928, malg:MALG_02854, gao:A2G06_08380, trb:HB776_07385, mee:DA075_27050, lis:LIL_11505, axo:NH44784_059261, lil:LA_2087, syf:Synpcc7942_2454, lil:LA_4295, paeu:BN889_05176, lil:LB_176, lil:LB_353, lil:LA_2924, ftu:FTT_1317c, lil:LA_1986, sus:Acid_2404, nbv:T478_0418, tah:SU86_008830, lic:LIC_10472, lil:LA_4168, saf:SULAZ_1426, cthd:CDO33_11130, aaxa:NCTC10138_00241, lis:LIL_13088, pdag:4362423_01603, lis:LIL_12619, lis:LIL_12946, lis:LIL_13517, lil:LA_2282, lil:LA_3666, lis:LIL_13198, pib:BBD41_29180, lic:LIC_12589, tnr:Thena_1233, taci:TDSAC_1210, lic:LIC_11257, lil:LA_2935, bih:BIP78_1315, acin:CBP34_04590, lic:LIC_11870, mmal:CKJ54_13250, cbe:Cbei_4080, lil:LA_3080, lis:LIL_12420, shn:Shewana3_4117, ssm:Spirs_4303, lil:LA_3513, lil:LA_0973, lis:LIL_11777, lil:LA_1110, lic:LIC_11663, lil:LA_1463, lic:LIC_13262, bon:A361_25325

Subsystem: Purine metabolism